One subsystem of SRR9206125.asm1 (Gibbons-Lab/2021_microbiome_course_data), a genome-scale metabolic model of an organism or community that the file does not name: 3 reactions and 3 genes.
The model file names no subsystems; reactions are grouped by the subsystem or pathway that their identifiers have in BiGG, VMH, KEGG or MetaCyc, so a group may be only a fragment of its pathway.

- H2O + 1D-myo-Inositol 1-phosphate -> Myo-Inositol + Phosphate in the cytosol. Myo-inositol 1-phosphatase, encoded by k141_15_34.
- Phosphoenolpyruvate + UDP-N-acetyl-D-glucosamine -> Phosphate + UDP-N-acetyl-3-O-(1-carboxyvinyl)-D-glucosamine in the cytosol. UDP-N-acetylglucosamine 1-carboxyvinyltransferase, encoded by k141_47_99.
- Undecaprenyl-diphospho-N-acetylmuramoyl-L-alanyl-gamma-D-glutamyl-L-lysyl-D-alanyl-D-alanine + UDP-N-acetyl-D-glucosamine <-> Undecaprenyl-diphospho-N-acetylmuramoyl-(N-acetylglucosamine)-L-alanyl-gamma-D-glutamyl-L-lysyl-D-alanyl-D-alanine + UDP + H+ in the cytosol. UDP-N-acetylglucosamine-N-acetylmuramyl-(pentapeptide)pyrophosphoryl-undecaprenol N-acetylglucosamine transferase, encoded by k141_18_41.

Subsystem: Cell Wall/Membrane/Envelope Metabolism